Path2Models BMID000000141003: Carbon fixation pathways in prokaryotes
Organism: Treponema denticola (strain ATCC 35405 / CIP 103919 / DSM 14222)
18 reactions and 36 genes.
The model assigns no subsystems; reactions are grouped by the KEGG pathway of their KEGG reaction, so a group may be only a fragment of its pathway. Arrows are two-way because the pipeline did not curate directions.

reaction | equation | compartment | EC | gene rule | PMID
MNXR2338_i: (S)-malate hydro-lyase (fumarate-forming) | H2O + fumarate(2-) ⇌ (S)-malate | intracellular | 4.2.1.2 | TDE_RS07280 or TDE_RS07285 or MetaCyc_GJ7G_1544_MONOMER or MetaCyc_GJ7G_1545_MONOMER | -
MNXR3464_i: (S)-malate:NAD+ oxidoreductase | H(+) + NADH(2-) + oxaloacetate ⇌ NAD(+) + (S)-malate | intracellular | 1.1.1.299, 1.1.1.37, 1.1.1.38 | MetaCyc_GJ7G_358_MONOMER | -
MNXR2899_i: (S)-3-Hydroxybutanoyl-CoA:NAD+ oxidoreductase | H(+) + NADH(2-) + acetoacetyl-CoA(4-) ⇌ (S)-3-hydroxybutanoyl-CoA(4-) + NAD(+) | intracellular | 1.1.1.157, 1.1.1.211, 1.1.1.35 | TDE_RS02955 | -
MNXR3644_i: 5-methyltetrahydrofolate:NAD+ oxidoreductase | H(+) + NADH(2-) + (6R)-5,10-methylenetetrahydrofolate ⇌ 5-methyltetrahydrofolate(2-) + NAD(+) | intracellular | 1.5.1.20 | - | -
MNXR4502_i: acetyl-CoA:phosphate acetyltransferase | CoA + acetyl phosphate(2-) ⇌ acetyl-CoA(4-) + phosphate | intracellular | 2.3.1.8 | pta or MetaCyc_GJ7G_43_MONOMER | -
MNXR453_i: Acetate:CoA ligase (AMP-forming) | diphosphate(3-) + AMP + acetyl-CoA(4-) ⇌ CoA + acetate + ATP | intracellular | 6.2.1.1 | TDE_RS00210 | -
MNXR390_i: ATP:acetate phosphotransferase | acetyl phosphate(2-) + ADP ⇌ acetate + ATP | intracellular | 2.7.2.1, 2.7.2.15 | TDE_RS04490 or MetaCyc_GJ7G_946_MONOMER | -
MNXR358_i: Acetyl-CoA:carbon-dioxide ligase (ADP-forming) | H(+) + malonyl-CoA(5-) + ADP + phosphate ⇌ acetyl-CoA(4-) + ATP + bicarbonate | intracellular | 6.4.1.2 | TDE_RS02855 or accD or TDE_RS02865 or accB | -
MNXR56605_i: pyruvate:ferredoxin 2-oxidoreductase (CoA-acetylating) | H(+) + CO(2) + reduced ferredoxin + acetyl-CoA(4-) ⇌ CoA + oxidized ferredoxin + pyruvate | intracellular | 1.2.7.-, 1.2.7.1 | lpdA or nifJ or nifJ or MetaCyc_GJ7G_677_MONOMER or MetaCyc_GJ7G_2237_MONOMER | -
MNXR8397_i: carbon-monoxide,water:ferredoxin oxidoreductase | CO(2) + reduced ferredoxin ⇌ oxidized ferredoxin + H2O + carbon monoxide(1+) | intracellular | 1.2.7.4 | TDE_RS03535 | -
MNXR3972_i: 2-oxoglutarate:ferredoxin oxidoreductase (decarboxylating) | 2 H(+) + CO(2) + 2 reduced ferredoxin + succinyl-CoA(5-) ⇌ CoA + 2 oxidized ferredoxin + 2-oxoglutarate | intracellular | 1.2.7.3 | lpdA | -
MNXR4389_i: ATP:pyruvate,phosphate phosphotransferase | pyruvate + ATP + phosphate ⇌ H(+) + diphosphate(3-) + AMP + phosphoenolpyruvate | intracellular | 2.7.9.1 | TDE_RS04070 or ppdK or MetaCyc_GJ7G_856_MONOMER or MetaCyc_GJ7G_1524_MONOMER | -
MNXR4414_i: ATP:pyruvate,water phosphotransferase | H2O + pyruvate + ATP ⇌ 2 H(+) + AMP + phosphoenolpyruvate + phosphate | intracellular | 2.7.9.2 | TDE_RS01705 or pyk or MetaCyc_GJ7G_356_MONOMER | -
MNXR389_i: acetyl-CoA:oxaloacetate C-acetyltransferase [(pro-S)-carboxymethyl-forming, ADP-phosphorylating] | CoA + citrate + ATP ⇌ acetyl-CoA(4-) + oxaloacetate + ADP + phosphate | intracellular | 2.3.3.8, 4.1.3.6 | citF or TDE_RS07810 or citD | -
MNXR3642_i: 5,10-methylenetetrahydrofolate:NADP+ oxidoreductase | (6R)-5,10-methylenetetrahydrofolate + NADP(+) ⇌ (6R)-5,10-methenyltetrahydrofolate + NADPH | intracellular | 1.5.1.5 | folD or MetaCyc_GJ7G_13_MONOMER | -
MNXR3641_i: 5,10-Methenyltetrahydrofolate 5-hydrolase (decyclizing) | H2O + (6R)-5,10-methenyltetrahydrofolate ⇌ H(+) + 10-formyltetrahydrofolate(2-) | intracellular | 3.5.4.9, 6.3.4.3 | folD or MetaCyc_GJ7G_13_MONOMER | -
MNXR2319_i: Formate:tetrahydrofolate ligase (ADP-forming) | ATP + formate + (6S)-5,6,7,8-tetrahydrofolate ⇌ 10-formyltetrahydrofolate(2-) + ADP + phosphate | intracellular | 3.5.4.9, 6.3.4.3 | TDE_RS00100 or purH or purN or MetaCyc_GJ7G_19_MONOMER | -
MNXR443_i: citrate hydro-lyase (cis-aconitate-forming) | H2O + cis-aconitate(3-) ⇌ citrate | intracellular | 4.2.1.3, 4.2.1.4 | - | -